Transport, Outer Membrane in Prevotella aurantiaca JCM 15754
Subsystem of EMBL GEMs Prevotella aurantiaca JCM 15754, a genome-scale metabolic model of Prevotella aurantiaca JCM 15754. It holds 16 reactions and 3 genes.
The model file names no subsystems; reactions are grouped by the subsystem or pathway that their identifiers have in BiGG, VMH, KEGG or MetaCyc, so a group may be only a fragment of its pathway.

1. 2-oxobutanoate transport via diffusion (extracellular to periplasm)
   2-Oxobutanoate [extracellular space] <-> 2-Oxobutanoate [periplasm]
   Genes: HXN26_RS00250 [WP_024999711_1] or HXN26_RS09820 [WP_025000601_1]

2. 3-methylbutanoic acid transport via diffusion (extracellular to periplasm)
   3-Methylbutanoic acid [extracellular space] <-> 3-Methylbutanoic acid [periplasm]
   Genes: HXN26_RS00250 [WP_024999711_1] or HXN26_RS09820 [WP_025000601_1]

3. Adenosine transport via diffusion (extracellular to periplasm)
   Adenosine [extracellular space] <-> Adenosine [periplasm]

4. Deoxyadenosine transport via diffusion (extracellular to periplasm)
   Deoxyadenosine [extracellular space] <-> Deoxyadenosine [periplasm]

5. Deoxycytidine transport via diffusion (extracellular to periplasm)
   Deoxycytidine [extracellular space] <-> Deoxycytidine [periplasm]

6. Deoxyuridine transport via diffusion (extracellular to periplasm)
   Deoxyuridine [extracellular space] <-> Deoxyuridine [periplasm]

7. Fe-enterobactin transport via ton system (extracellular)
   Fe-enterobactin [extracellular space] + H+ [periplasm] -> H+ [cytosol] + Fe-enterobactin [periplasm]

8. Guanine transport via diffusion (extracellular to periplasm)
   Guanine [extracellular space] <-> Guanine [periplasm]
   Genes: HXN26_RS00250 [WP_024999711_1] or HXN26_RS09820 [WP_025000601_1]

9. 4-hydroxyphenylacetate transport via diffusion (extracellular to periplasm)
   4-Hydroxyphenylacetate [extracellular space] <-> 4-Hydroxyphenylacetate [periplasm]
   Genes: WP_025001225.1

10. Isobutyrate transport via diffusion (extracellular to periplasm)
   Isobutyrate [extracellular space] <-> Isobutyrate [periplasm]
   Genes: HXN26_RS00250 [WP_024999711_1] or HXN26_RS09820 [WP_025000601_1]

11. Inosine transport via diffusion (extracellular to periplasm)
   Inosine [extracellular space] <-> Inosine [periplasm]

12. KDO(2)-lipid IV A transport via vector (periplasm to extracellular)
   KDO(2)-lipid IV(A) [periplasm] -> KDO(2)-lipid IV(A) [extracellular space]

13. Oxalate:Formate antiporter (extracellular to periplasm)
   Oxalate [extracellular space] <-> Oxalate [periplasm]
   Genes: HXN26_RS00250 [WP_024999711_1] or HXN26_RS09820 [WP_025000601_1]

14. Salmochelin S4 Fe III transport via ton system extracellular
   H+ [periplasm] + Salmochelin-S4-Fe-III [extracellular space] -> H+ [cytosol] + Salmochelin-S4-Fe-III [periplasm]

15. Toluene  outer membrane porin transport
   Toluene [extracellular space] <-> Toluene [periplasm]
   Genes: HXN26_RS00250 [WP_024999711_1] or HXN26_RS09820 [WP_025000601_1]

16. Uridine transport via diffusion (extracellular to periplasm)
   Uridine [extracellular space] <-> Uridine [periplasm]

Genes: HXN26_RS00250, HXN26_RS09820, WP_025001225.1